AGORA2 Streptococcus agalactiae GB00651: Vitamin B2 metabolism
Organism: Streptococcus agalactiae GB00651
13 reactions and 15 genes.

reaction | equation | compartment | EC | gene rule | PMID
DB4PS: 3,4-Dihydroxy-2-butanone-4-phosphate synthase | D-ribulose 5-phosphate(2-) => 3,4-dihydroxy-2-butanone 4-phosphate + Formate + H+ | cytosol | 4.1.99.12 | 1154926.3.237_6.peg | -
RBFSa: riboflavin synthase | 4-(1-D-Ribitylamino)-5-aminouracil + 3,4-dihydroxy-2-butanone 4-phosphate => 6,7-Dimethyl-8-(1-D-ribityl)lumazine + 2 H2O + phosphate | cytosol | 2.5.1.9 | 1154926.3.236_8.peg | -
RBFSb: riboflavin synthase | 2 6,7-Dimethyl-8-(1-D-ribityl)lumazine => 4-(1-D-Ribitylamino)-5-aminouracil + Riboflavin | cytosol | 2.5.1.9 | 1154926.3.238_10.peg | -
RBFK: Riboflavin Kinase | ATP + Riboflavin => ADP + FMN + H+ | cytosol | 2.7.1.26 | 1154926.3.2042_19_17.peg | -
FMNAT: FMN Adenylyltransferase | ATP + FMN + H+ => FAD + Diphosphate | cytosol | 2.7.7.2 | 1154926.3.2042_19_17.peg | -
FMNRx: FMN reductase | FMN + H+ + NADH => Reduced FMN + NAD+ | cytosol | 1.5.1.29 | WP_000766632.1 or WP_000673643.1 | -
DHPPDA2: diaminohydroxyphosphoribosylaminopryrimidine deaminase (25drapp) | 2,5-Diamino-6-(ribosylamino)-4-(3H)-pyrimidinone 5-phosphate + H2O + H+ => 5-Amino-6-(5-phosphoribosylamino)uracil + Ammonium | cytosol | 3.5.4.26 | 1154926.3.239_2_5.peg | -
APRAUR: 5-amino-6-(5-phosphoribosylamino)uracil reductase | 5-Amino-6-(5-phosphoribosylamino)uracil + H+ + NADPH => 5-Amino-6-(5-phosphoribitylamino)uracil + NADP+ | cytosol | 1.1.1.193 | 1154926.3.239_2_5.peg | -
PMDPHT: pyrimidine phosphatase | 5-Amino-6-(5-phosphoribitylamino)uracil + H2O => 4-(1-D-Ribitylamino)-5-aminouracil + phosphate | cytosol | 3.1.3.- | - | -
GTPCII: GTP cyclohydrolase II | GTP + 3 H2O => 2,5-Diamino-6-hydroxy-4-(5-phosphoribosylamino)-pyrimidine + Formate + 2 H+ + Diphosphate | cytosol | 3.5.4.25 | 1154926.3.237_6.peg | -
DHPPDA: diaminohydroxyphosphoribosylaminopyrimidine deaminase | 2,5-Diamino-6-hydroxy-4-(5-phosphoribosylamino)-pyrimidine + H2O + H+ => 5-Amino-6-(5-phosphoribosylamino)uracil + Ammonium | cytosol | 3.5.4.26 | SAG0335_RS119895 and SAG0335_RS119895 | -
GTPDPK: GTP diphosphokinase | ATP + GTP => AMP + Guanosine 3-diphosphate 5-triphosphate + H+ | cytosol | 2.7.6.5 | SAG0335_RS114770 or (SAG0335_RS112305 or WP_000449636.1 or QOR44_RS09180 [WP_000237872.1] or SAG0335_RS111990 or WP_000061342.1) | -
NTD5_a: 5-Nucleotidase (dTMP) | H2O + NMN => phosphate + N-Ribosylnicotinamide | cytosol | 3.1.3.35, 3.1.3.5, 3.1.3.89 | SAG0335_RS111970 | -